curcuminoid biosynthesis in Nostoc punctiforme
Subsystem of Nostoc-punctiforme (paromita98/RECONSTRUCTION-OF-GENOME-SCALE-METABOLIC-MODEL), a genome-scale metabolic model of Nostoc punctiforme. It holds 8 reactions and 3 genes.

1. 4-Coumarate:CoA ligase (AMP-forming) (rxn01182_c0), EC 6.2.1.12
   ATP + CoA + 4-Coumarate → PPi + H+ + AMP + 4-Coumaroyl-CoA  (cytosol)

2. Caffeate:CoA ligase (AMP-forming) (rxn01427_c0), EC 6.2.1.12
   ATP + CoA + Caffeate → PPi + H+ + AMP + Caffeoyl-CoA  (cytosol)

3. S-Adenosyl-L-methionine:caffeoyl-CoA 3-O-methyltransferase (rxn01426_c0), EC 2.1.1.104
   S-Adenosyl-L-methionine + Caffeoyl-CoA ⇌ H+ + S-Adenosyl-homocysteine + Feruloyl-CoA  (cytosol)
   Genes: NC_010628_1_4522002_4521349 or NC_010628_1_4637870_4637223

4. S-adenosyl-L-methionine:caffeoyl-CoA 3-O-methyltransferase (rxn04432_c0), EC 2.1.1.104
   S-Adenosyl-L-methionine + 5-Hydroxyferuloyl-CoA ⇌ 2 H+ + S-Adenosyl-homocysteine + Sinapoyl-CoA  (cytosol)
   Genes: NC_010628_1_4522002_4521349 or NC_010628_1_4637870_4637223

5. Ferulate:CoA ligase (AMP-forming) (rxn01571_c0), EC 6.2.1.34
   ATP + CoA + Ferulate → PPi + H+ + AMP + Feruloyl-CoA  (cytosol)
   Genes: NC_010628_1_2510870_2509419

6. Sinapate:CoA ligase (AMP-forming) (rxn01590_c0), EC 6.2.1.12
   ATP + CoA + Sinapate → PPi + H+ + AMP + Sinapoyl-CoA  (cytosol)

7. trans-Cinnamate:CoA ligase (AMP-forming) (rxn01613_c0), EC 6.2.1.12
   ATP + CoA + (E)-Cinnamate → PPi + H+ + AMP + Cinnamoyl-CoA  (cytosol)

8. 4-coumarate:CoA ligase (AMP-forming) (rxn04437_c0), EC 6.2.1.12
   ATP + CoA + 5-Hydroxyferulate → PPi + AMP + 5-Hydroxyferuloyl-CoA  (cytosol)